One subsystem of AGORA2 Shigella flexneri SFJ17B, a genome-scale metabolic model of Shigella flexneri SFJ17B, version 2.01: 7 reactions and 8 genes.

1. 2-dehydro-3-deoxygalactonokinase, EC 2.7.1.58
   2-Dehydro-3-deoxy-D-galactonate + ATP -> 2-Dehydro-3-deoxy-D-galactonate 6-phosphate + ADP + H+  (cytosol)
   Genes: SFJ1713_RS20735
   MetaNetX MNXR33792

2. 2-dehydro-3-deoxy-6-phosphogalactonate aldolase, EC 4.1.2.21
   2-Dehydro-3-deoxy-D-galactonate 6-phosphate <-> Glyceraldehyde 3-phosphate + Pyruvate  (cytosol)
   Genes: SFJ1713_RS20730
   MetaNetX MNXR55208

3. Galactokinase, EC 2.7.1.6
   ATP + D-Galactose -> ADP + D-galactopyranose 1-phosphate + H+  (cytosol)
   Genes: SFJ1713_RS03015
   MetaNetX MNXR32659

4. Galactose-1-Phosphate Uridylyltransferase, EC 2.7.7.10, 2.7.7.64
   D-galactopyranose 1-phosphate + H+ + UTP <-> Diphosphate + UDP-D-galactose(2-)  (cytosol)
   Genes: SFJ1713_RS03010
   Rhea 14212; KEGG R00502; MetaNetX MNXR100014

5. UDPglucose 4-Epimerase, EC 5.1.3.2
   UDPglucose <-> UDP-D-galactose(2-)  (cytosol)
   Genes: SFJ1713_RS03005
   KEGG R00291; MetaNetX MNXR105057

6. UTP-Glucose-1-Phosphate Uridylyltransferase, EC 2.7.7.9
   D-Glucose 1-phosphate + H+ + UTP <-> Diphosphate + UDPglucose  (cytosol)
   Genes: SFJ1713_RS06965 or SFJ1713_RS11990
   MetaNetX MNXR69105

7. Galactitol-1-phosphate dehydrogenase, EC 1.1.1.251
   Galactitol 1-phosphate + NAD+ <-> H+ + NADH + D-Tagatose 6-phosphate  (cytosol)
   Genes: SFJ1713_RS12225
   MetaNetX MNXR2713

Subsystem: Galactose metabolism